AGORA2 Acinetobacter baumannii AB 2008 23 01 01 7: Unassigned
Organism: Acinetobacter baumannii AB 2008 23 01 01 7
5 reactions and 4 genes.

- ATP + H+ + Propionate -> Propinol adenylate + Diphosphate in the cytosol. Propanoate:CoA ligase (AMP-forming) irreversible, encoded by B757_RS0104085.
- Propinol adenylate + CoA <-> AMP + H+ + Propanoyl-CoA in the cytosol. Propinol Adenylate:Coa Ligase (AMP-Forming) Ec:6.2.1.17 Ec:6.2.1.1, encoded by B757_RS0104085.
- ATP + D-glycerate -> 3-Phospho-D-glycerate + ADP + H+ in the cytosol. ATP:(R)-Glycerate 3-Phosphotransferase Ec:2.7.1.31, encoded by B757_RS0113890.
- Isocitrate + NADP+ <-> oxalatosuccinate(3-) + H+ + NADPH in the cytosol. Isocitrate:NADP+ Oxidoreductase (Decarboxylating) Ec:1.1.1.42, encoded by B757_RS0113240 or B757_RS0113250.
- oxalatosuccinate(3-) + H+ -> 2-Oxoglutarate + CO2 in the cytosol. Oxalosuccinate:NADP+ Oxidoreductase (Decarboxylating) Ec:1.1.1.42, encoded by B757_RS0113250 or B757_RS0113240.